# Selenocompound metabolism - Variovorax sp. PAMC26660
KEGG pathway vaz00450
Organism: Variovorax sp. PAMC26660 (Prokaryotes > Bacteria > Betaproteobacteria > Variovorax)
Derived from the reference map by orthology, which does not show that the pathway is active here.
Only part of this genome's gene assignments is listed here.
Class: Metabolism > Metabolism of other amino acids

[Reactions]
- L-Selenocysteine => L-Alanine + Hydrogen selenide. L-Selenocysteine + Reduced acceptor <=> Hydrogen selenide + L-Alanine + Acceptor (R03599, EC 4.4.1.16). Catalysed by cysteine desulfurase / selenocysteine lyase: sufS (H7F35_30665).
- Hydrogen selenide => Selenophosphoric acid. ATP + Hydrogen selenide + H2O <=> AMP + Selenophosphoric acid + Orthophosphate (R03595, EC 2.7.9.3). Catalysed by selenide, water dikinase: selD (H7F35_04540).
- L-Seryl-tRNA(Sec) + Selenophosphoric acid => L-Selenocysteinyl-tRNA(Sec). L-Seryl-tRNA(Sec) + Selenophosphoric acid <=> L-Selenocysteinyl-tRNA(Sec) + Orthophosphate (R08219, EC 2.9.1.1). Catalysed by L-seryl-tRNA(Ser) seleniumtransferase: H7F35_04510.
- Selenate => Adenylyl selenate. ATP + Selenate <=> Diphosphate + Adenylyl selenate (R04929, EC 2.7.7.4). Catalysed by sulfate adenylyltransferase subunit 1: H7F35_27870; sulfate adenylyltransferase subunit 2: cysD (H7F35_27875).
- Selenohomocysteine => L-Selenomethionine. Selenohomocysteine + 5-Methyltetrahydropteroyltri-L-glutamate <=> L-Selenomethionine + Tetrahydropteroyltri-L-glutamate (R09365, EC 2.1.1.13, 2.1.1.14). Catalysed by 5-methyltetrahydrofolate--homocysteine methyltransferase: H7F35_12990, metH (H7F35_13020); 5-methyltetrahydropteroyltriglutamate--homocysteine methyltransferase: metE (H7F35_25110).
- L-Selenomethionine => Selenomethionyl-tRNA(Met). ATP + L-Selenomethionine + tRNA(Met) <=> AMP + Diphosphate + Selenomethionyl-tRNA(Met) (R04773, EC 6.1.1.10). Catalysed by methionyl-tRNA synthetase: metG (H7F35_04680).
